376_genome (pavan-kumar-s/community_modelling): 3-hydroxypropanoate/4-hydroxybutanate cycle
Organism: an organism or community that the file does not name
9 reactions and 9 genes.

- L-methylmalonyl-CoA <-> Succinyl-CoA in the cytosol. (R)-Methylmalonyl-CoA CoA-carbonylmutase (EC 5.4.99.2), encoded by NODE_1_1865402_1867522 and NODE_1_1863487_1865379.
- ATP + H2CO3 + Propionyl-CoA -> H+ + ADP + Phosphate + D-methylmalonyl-CoA in the cytosol. Propanoyl-CoA:carbon-dioxide ligase (ADP-forming) (EC 6.4.1.3), encoded by NODE_5_250906_249434 or NODE_6_107474_109015 or NODE_7_17840_19375.
- L-methylmalonyl-CoA <-> D-methylmalonyl-CoA in the cytosol. Methylmalonyl-CoA epimerase (EC 5.1.99.1), no gene assigned.
- Acetyl-CoA + carboxybiotin -> Malonyl-CoA + BIOT in the cytosol. Acetyl-CoA carbon-dioxide ligase (EC 2.1.3.15), encoded by NODE_5_250906_249434.
- 4 H+ + ATP + H2CO3 + Butyryl-CoA -> ADP + Phosphate + Ethylmalonyl-CoA in the cytosol. butanoyl-CoA:carbon-dioxide ligase (ADP-forming) (EC 6.4.1.3), encoded by NODE_5_250906_249434 or NODE_6_107474_109015 or NODE_7_17840_19375.
- ATP + CoA + 4-Hydroxybutanoate -> H+ + AMP + PPi + 4-Hydroxybutyryl-CoA in the cytosol. 4-hydroxybutyrate:CoA ligase (AMP-forming) (EC 6.2.1.40), encoded by NODE_1_1342988_1341354.
- H+ + NADPH + 3-Oxopropanoate -> NADP + Hydracrylic acid in the cytosol. 3-hydroxypropionate:NADP+ oxidoreductase (EC 1.1.1.298), encoded by NODE_4_525918_525169.
- ATP + H2CO3 + Holo-[carboxylase] -> H+ + ADP + Phosphate + Carboxybiotin-carboxyl-carrier protein in the cytosol. biotin-carboxyl-carrier-protein:carbon-dioxide ligase (ADP-forming) (EC 6.3.4.14), encoded by NODE_6_109112_110578 or NODE_7_15776_17287.
- Acetyl-CoA + Carboxybiotin-carboxyl-carrier protein -> Malonyl-CoA + Holo-[carboxylase] in the cytosol. Acetyl-CoA:carbon-dioxide ligase (ADP-forming) (EC 2.1.3.15), encoded by NODE_5_250906_249434.

Genes: NODE_1_1865402_1867522, NODE_1_1863487_1865379, NODE_5_250906_249434, NODE_6_107474_109015, NODE_7_17840_19375, NODE_6_109112_110578, NODE_7_15776_17287, NODE_1_1342988_1341354, NODE_4_525918_525169